A KEGG organism pathway
Organism: Cellulomonas sp. JZ18 (Prokaryotes > Bacteria > Actinomycetota > Cellulomonas)
Projected from a reference pathway through KEGG orthologs, so not all of it need apply to this organism.
Only part of this genome's gene assignments is listed here.

Reactions:
* sn-Glycero-3-phosphocholine => sn-Glycerol 3-phosphate + Choline. sn-Glycero-3-phosphocholine + H2O <=> Choline + sn-Glycerol 3-phosphate (R01030, EC 3.1.4.46). Catalysed by glycerophosphoryl diester phosphodiesterase: GC089_16265.
* sn-Glycero-3-phosphoethanolamine => Ethanolamine + sn-Glycerol 3-phosphate. sn-Glycero-3-phosphoethanolamine + H2O <=> Ethanolamine + sn-Glycerol 3-phosphate (R01470, EC 3.1.4.46). Catalysed by glycerophosphoryl diester phosphodiesterase: GC089_16265.
* CDP-diacylglycerol => Phosphatidylglycerophosphate. CDP-diacylglycerol + sn-Glycerol 3-phosphate <=> CMP + Phosphatidylglycerophosphate (R01801, EC 2.7.8.5). Catalysed by CDP-diacylglycerol---glycerol-3-phosphate 3-phosphatidyltransferase: pgsA (GC089_10870).
* CDP-diacylglycerol + Phosphatidylglycerol => Cardiolipin. Phosphatidylglycerol + CDP-diacylglycerol <=> Cardiolipin + CMP (R02030, EC 2.7.8.41). Catalysed by cardiolipin synthase (CMP-forming): GC089_08865.

The pathway described above: Glycerophospholipid metabolism - Cellulomonas sp. JZ18
KEGG pathway cej00564
Class: Metabolism > Lipid metabolism
